Glycerophospholipid metabolism in Lachnoclostridium nov ERR1022276 (part 1 of 2)
Subsystem of AGORA2 Lachnoclostridium nov ERR1022276, a genome-scale metabolic model of Lachnoclostridium nov ERR1022276, version 2.01. It holds 164 reactions and 20 genes.
Reactions are grouped by the subsystem they have in other AGORA2 strains.

1. 14-methyl-hexa-decanoyl-ACP[acyl-carrier-protein] transferase, EC 2.3.1.180
   14-methyl-hexa-decanoyl-ACP + CoA <-> acyl carrier protein + fa12coa,Anteiso-C17:0 CoA Anteisoheptadecanoyl-CoA  (cytoplasm)
   Genes: ERR1022276.contigs.RAST.CDS.1319

2. 2-methylbutanoyl-CoA[acyl-carrier-protein] transferase, EC 2.3.1.180
   2-methylbutanoyl-CoA(4-) + acyl carrier protein <-> 2-methylbutanoyl-ACP,2-methylbutyryl-ACP + CoA  (cytoplasm)
   Genes: ERR1022276.contigs.RAST.CDS.1319

3. 12-methyl-tetra-decanoyl-ACP[acyl-carrier-protein] transferase, EC 2.3.1.180
   12-methyl-tetra-decanoyl-ACP + CoA <-> acyl carrier protein + fa4coa,Anteiso-C15:0 CoA Anteisopentadecanoyl-CoA  (cytoplasm)
   Genes: ERR1022276.contigs.RAST.CDS.1319

4. 2-methylpropionyl-CoA[acyl-carrier-protein] transferase, EC 2.3.1.180
   acyl carrier protein + isobutyryl-CoA(4-) <-> 2-methylpropionyl-ACP,isobutyryl-ACP + CoA  (cytoplasm)
   Genes: ERR1022276.contigs.RAST.CDS.1319

5. 14-methyl-pentadecanoyl-ACP[acyl-carrier-protein] transferase, EC 2.3.1.180
   14-methyl-pentadecanoyl-ACP + CoA <-> acyl carrier protein + fa6coa,Iso-C16:0 CoA Isohexadecanoyl-CoA  (cytoplasm)
   Genes: ERR1022276.contigs.RAST.CDS.1319

6. 15-methyl-hexa-decanoyl-ACP[acyl-carrier-protein] transferase, EC 2.3.1.180
   15-methyl-hexa-decanoyl-ACP + CoA <-> acyl carrier protein + fa11coa, Iso-C17:0 CoA Isoheptadecanoyl-CoA  (cytoplasm)
   Genes: ERR1022276.contigs.RAST.CDS.1319

7. 13-methyl-tetra-decanoyl-ACP[acyl-carrier-protein] transferase, EC 2.3.1.180
   13-methyl-tetra-decanoyl-ACP + CoA <-> acyl carrier protein + fa3coa,Iso-C15:0 CoA Isopentadecanoyl-CoA  (cytoplasm)
   Genes: ERR1022276.contigs.RAST.CDS.1319

8. 12-methyl-tridecanoyl-ACP[acyl-carrier-protein] transferase, EC 2.3.1.180
   12-methyl-tridecanoyl-ACP + CoA <-> acyl carrier protein + fa1coa,Iso-C14:0 CoA Isotetradecanoyl-CoA  (cytoplasm)
   Genes: ERR1022276.contigs.RAST.CDS.1319

9. 3-methylbutanoyl-CoA[acyl-carrier-protein] transferase, EC 2.3.1.180
   acyl carrier protein + Isovaleryl-CoA <-> 3-methylbutanoyl-ACP,isovaleryl-ACP + CoA  (cytoplasm)
   Genes: ERR1022276.contigs.RAST.CDS.1319

10. hexadecanoyl-ACP[acyl-carrier-protein] transferase, EC 2.3.1.180
   CoA + Palmitoyl-ACP (n-C16:0ACP) <-> acyl carrier protein + Palmitoyl-CoA (n-C16:0CoA)  (cytoplasm)
   Genes: ERR1022276.contigs.RAST.CDS.1319

11. stearyl-ACP[acyl-carrier-protein] transferase, EC 2.3.1.180
   CoA + Octadecanoyl-ACP (n-C18:0ACP) <-> acyl carrier protein + Stearoyl-CoA (n-C18:0CoA)  (cytoplasm)
   Genes: ERR1022276.contigs.RAST.CDS.1319

12. tetradecanoyl-ACP[acyl-carrier-protein] transferase, EC 2.3.1.180
   CoA + Myristoyl-ACP (n-C14:0ACP) <-> acyl carrier protein + Tetradecanoyl-CoA (n-C14:0CoA)  (cytoplasm)
   Genes: ERR1022276.contigs.RAST.CDS.1319

13. myristoyl-1-acylglycerol-3-phosphate O-acyltransferase, EC 2.3.1.51
   1-tetradecanoyl-sn-glycerol 3-phosphate + Tetradecanoyl-CoA (n-C14:0CoA) -> CoA + 1,2-ditetradecanoyl-sn-glycerol 3-phosphate  (cytoplasm)
   Genes: ERR1022276.contigs.RAST.CDS.1940 or ERR1022276.contigs.RAST.CDS.186

14. CDP-diacylglycerol synthetase (n-C14:0), EC 2.7.7.41
   CTP + H+ + 1,2-ditetradecanoyl-sn-glycerol 3-phosphate -> CDP-1,2-ditetradecanoylglycerol + Diphosphate  (cytoplasm)
   Genes: ERR1022276.contigs.RAST.CDS.2745

15. Phosphatidylglycerol synthase (n-C14:0), EC 2.7.8.5
   CDP-1,2-ditetradecanoylglycerol + Glycerol 3-phosphate -> CMP + H+ + Phosphatidylglycerophosphate (ditetradecanoyl, n-C14:0)  (cytoplasm)
   Genes: ERR1022276.contigs.RAST.CDS.2900 or ERR1022276.contigs.RAST.CDS.1447

16. phosphatidylglycerol phosphate phosphatase (n-C14:0), EC 3.1.3.27
   H2O + Phosphatidylglycerophosphate (ditetradecanoyl, n-C14:0) -> Phosphatidylglycerol (ditetradecanoyl, n-C14:0) + phosphate  (cytoplasm)
   Genes: ERR1022276.contigs.RAST.CDS.1856

17. myristoyl-cardiolipin synthase, EC 2.7.8.-
   2 Phosphatidylglycerol (ditetradecanoyl, n-C14:0) <-> cardiolipin (tetratetradecanoyl, n-C14:0) + Glycerol  (cytoplasm)
   Genes: ERR1022276.contigs.RAST.CDS.1570 or ERR1022276.contigs.RAST.CDS.2905 or ERR1022276.contigs.RAST.CDS.1954

18. palmitoyl-cardiolipin synthase, EC 2.7.8.-
   2 Phosphatidylglycerol (dihexadecanoyl, n-C16:0) <-> cardiolipin (tetrahexadecanoyl, n-C16:0) + Glycerol  (cytoplasm)
   Genes: ERR1022276.contigs.RAST.CDS.1570 or ERR1022276.contigs.RAST.CDS.2905 or ERR1022276.contigs.RAST.CDS.1954

19. stearoyl-cardiolipin synthase, EC 2.7.8.-
   2 Phosphatidylglycerol (dioctadecanoyl, n-C18:0) <-> cardiolipin (tetraoctadecanoyl, n-C18:0) + Glycerol  (cytoplasm)
   Genes: ERR1022276.contigs.RAST.CDS.1954 or ERR1022276.contigs.RAST.CDS.1570 or ERR1022276.contigs.RAST.CDS.2905

20. anteisopentadecanoyl-cardiolipin synthase, EC 2.7.8.-
   2 Phosphatidylglycerol (12-methyl-tetradecanoyl, anteiso-C15) <-> cardiolipin (12-methyl-tetradecanoyl, anteiso-C15) + Glycerol  (cytoplasm)
   Genes: ERR1022276.contigs.RAST.CDS.2905 or ERR1022276.contigs.RAST.CDS.1570 or ERR1022276.contigs.RAST.CDS.1954

21. anteisoheptadecanoyl-cardiolipin synthase, EC 2.7.8.-
   2 Phosphatidylglycerol (14-methyl-hexadecanoyl, anteiso-C17) <-> cardiolipin (14-methyl-hexadecanoyl, anteiso-C17) + Glycerol  (cytoplasm)
   Genes: ERR1022276.contigs.RAST.CDS.1954 or ERR1022276.contigs.RAST.CDS.2905 or ERR1022276.contigs.RAST.CDS.1570

22. isotetradecanoyl-cardiolipin synthase, EC 2.7.8.-
   2 Phosphatidylglycerol (12-methyltridecanoyl, iso-C14) <-> cardiolipin (12-methyl-tridecanoyl, iso-C14) + Glycerol  (cytoplasm)
   Genes: ERR1022276.contigs.RAST.CDS.1954 or ERR1022276.contigs.RAST.CDS.2905 or ERR1022276.contigs.RAST.CDS.1570

23. isopentadecanoyl-cardiolipin synthase, EC 2.7.8.-
   2 Phosphatidylglycerol (13-methyltetradecanoyl, iso-C15) <-> cardiolipin (13-methyl-tetradecanoyl, iso-C15) + Glycerol  (cytoplasm)
   Genes: ERR1022276.contigs.RAST.CDS.2905 or ERR1022276.contigs.RAST.CDS.1570 or ERR1022276.contigs.RAST.CDS.1954

24. isohexadecanoyl-cardiolipin synthase, EC 2.7.8.-
   2 Phosphatidylglycerol (14-methylpentadecanoyl, iso-C16) <-> cardiolipin (14-methyl-pentadecanoyl, iso-C16) + Glycerol  (cytoplasm)
   Genes: ERR1022276.contigs.RAST.CDS.2905 or ERR1022276.contigs.RAST.CDS.1570 or ERR1022276.contigs.RAST.CDS.1954

25. isoheptadecanoyl-cardiolipin synthase, EC 2.7.8.-
   2 Phosphatidylglycerol (15-methyl-hexadecanoyl, iso-C17) <-> cardiolipin (15-methyl-hexadecanoyl, iso-C17) + Glycerol  (cytoplasm)
   Genes: ERR1022276.contigs.RAST.CDS.2905 or ERR1022276.contigs.RAST.CDS.1570 or ERR1022276.contigs.RAST.CDS.1954

26. Glycerol Kinase, EC 2.7.1.30
   ATP + Glycerol -> ADP + Glycerol 3-phosphate + H+  (cytoplasm)
   Genes: ERR1022276.contigs.RAST.CDS.2218

27. glycerol-3-phosphate acyltransferase (C12:0), EC 2.3.1.15
   Dodecanoyl-ACP (n-C12:0ACP) + Glycerol 3-phosphate -> 1-acyl-sn-glycerol 3-phosphate(2-) + acyl carrier protein  (cytoplasm)
   Genes: ERR1022276.contigs.RAST.CDS.1517 and ERR1022276.contigs.RAST.CDS.2705

28. 1-tetradecanoyl-sn-glycerol 3-phosphate O-acyltransferase (n-C12:0), EC 2.3.1.51
   1-acyl-sn-glycerol 3-phosphate(2-) + Dodecanoyl-ACP (n-C12:0ACP) -> acyl carrier protein + 1,2-didodecanoyl-sn-glycerol 3-phosphate  (cytoplasm)
   Genes: ERR1022276.contigs.RAST.CDS.186 or ERR1022276.contigs.RAST.CDS.1940

29. CDP-diacylglycerol synthetase (n-C12:0), EC 2.7.7.41
   CTP + H+ + 1,2-didodecanoyl-sn-glycerol 3-phosphate -> CDP-1,2-didodecanoylglycerol + Diphosphate  (cytoplasm)
   Genes: ERR1022276.contigs.RAST.CDS.2745

30. Phosphatidylglycerol synthase (n-C12:0), EC 2.7.8.5
   CDP-1,2-didodecanoylglycerol + Glycerol 3-phosphate -> CMP + H+ + Phosphatidylglycerophosphate (didodecanoyl, n-C12:0)  (cytoplasm)
   Genes: ERR1022276.contigs.RAST.CDS.1447 or ERR1022276.contigs.RAST.CDS.2900

31. phosphatidylglycerol phosphate phosphatase (n-C14:0), EC 3.1.3.27
   H2O + Phosphatidylglycerophosphate (didodecanoyl, n-C12:0) -> Phosphatidylglycerol (didodecanoyl, n-C12:0) + phosphate  (cytoplasm)
   Genes: ERR1022276.contigs.RAST.CDS.1856

32. Phosphatidylserine syntase (n-C12:0), EC 2.7.8.8
   CDP-1,2-didodecanoylglycerol + L-serine -> CMP + H+ + phosphatidylserine (didodecanoyl, n-C12:0)  (cytoplasm)
   Genes: ERR1022276.contigs.RAST.CDS.1900

33. Phosphatidylserine decarboxylase (n-C12:0), EC 4.1.1.65
   H+ + phosphatidylserine (didodecanoyl, n-C12:0) -> CO2 + phosphatidylethanolamine (didodecanoyl, n-C12:0)  (cytoplasm)
   Genes: ERR1022276.contigs.RAST.CDS.1901

34. Lysophospholipase L1 (2-acylglycerophosphotidate, n-C12:0), EC 3.1.1.5
   1-acyl-sn-glycerol 3-phosphate(2-) + H2O -> laurate + Glycerol 3-phosphate + H+  (cytoplasm)
   Genes: ERR1022276.contigs.RAST.CDS.1778

35. glycerol-3-phosphate acyltransferase (C14:0), EC 2.3.1.15
   Glycerol 3-phosphate + Myristoyl-ACP (n-C14:0ACP) -> 1-tetradecanoyl-sn-glycerol 3-phosphate + acyl carrier protein  (cytoplasm)
   Genes: ERR1022276.contigs.RAST.CDS.2705 and ERR1022276.contigs.RAST.CDS.1517

36. 1-tetradecanoyl-sn-glycerol 3-phosphate O-acyltransferase (n-C14:0), EC 2.3.1.51
   1-tetradecanoyl-sn-glycerol 3-phosphate + Myristoyl-ACP (n-C14:0ACP) -> acyl carrier protein + 1,2-ditetradecanoyl-sn-glycerol 3-phosphate  (cytoplasm)
   Genes: ERR1022276.contigs.RAST.CDS.186 or ERR1022276.contigs.RAST.CDS.1940

37. Lysophospholipase L1 (2-acylglycerophosphotidate, n-C14:0), EC 3.1.1.5
   1-tetradecanoyl-sn-glycerol 3-phosphate + H2O -> Glycerol 3-phosphate + H+ + tetradecanoate (n-C14:0)  (cytoplasm)
   Genes: ERR1022276.contigs.RAST.CDS.1778

38. glycerol-3-phosphate acyltransferase (C14:1), EC 2.3.1.15
   Glycerol 3-phosphate + cis-tetradec-7-enoyl-[acyl-carrier protein] (n-C14:1) -> 1-tetradec-7-enoyl-sn-glycerol 3-phosphate + acyl carrier protein  (cytoplasm)
   Genes: ERR1022276.contigs.RAST.CDS.2705 and ERR1022276.contigs.RAST.CDS.1517

39. 1-tetradec-7-enoyl-sn-glycerol 3-phosphate O-acyltransferase (n-C14:1), EC 2.3.1.51
   1-tetradec-7-enoyl-sn-glycerol 3-phosphate + cis-tetradec-7-enoyl-[acyl-carrier protein] (n-C14:1) -> acyl carrier protein + 1,2-ditetradec-7-enoyl-sn-glycerol 3-phosphate  (cytoplasm)
   Genes: ERR1022276.contigs.RAST.CDS.186 or ERR1022276.contigs.RAST.CDS.1940

40. CDP-diacylglycerol synthetase (n-C14:1), EC 2.7.7.41
   CTP + H+ + 1,2-ditetradec-7-enoyl-sn-glycerol 3-phosphate -> CDP-1,2-ditetradec-7-enoylglycerol + Diphosphate  (cytoplasm)
   Genes: ERR1022276.contigs.RAST.CDS.2745

41. Phosphatidylglycerol synthase (n-C14:1), EC 2.7.8.5
   CDP-1,2-ditetradec-7-enoylglycerol + Glycerol 3-phosphate -> CMP + H+ + Phosphatidylglycerophosphate (ditetradec-7-enoyl, n-C14:1)  (cytoplasm)
   Genes: ERR1022276.contigs.RAST.CDS.2900 or ERR1022276.contigs.RAST.CDS.1447

42. phosphatidylglycerol phosphate phosphatase (n-C14:1), EC 3.1.3.27
   H2O + Phosphatidylglycerophosphate (ditetradec-7-enoyl, n-C14:1) -> Phosphatidylglycerol (ditetradec-7-enoyl, n-C14:1) + phosphate  (cytoplasm)
   Genes: ERR1022276.contigs.RAST.CDS.1856

43. Phosphatidylserine syntase (n-C14:1), EC 2.7.8.8
   CDP-1,2-ditetradec-7-enoylglycerol + L-serine -> CMP + H+ + phosphatidylserine (ditetradec-7-enoyl, n-C14:1)  (cytoplasm)
   Genes: ERR1022276.contigs.RAST.CDS.1900

44. Phosphatidylserine decarboxylase (n-C14:1), EC 4.1.1.65
   H+ + phosphatidylserine (ditetradec-7-enoyl, n-C14:1) -> CO2 + phosphatidylethanolamine (ditetradec-7-enoyl, n-C14:1)  (cytoplasm)
   Genes: ERR1022276.contigs.RAST.CDS.1901

45. Lysophospholipase L1 (2-acylglycerophosphotidate, n-C14:1), EC 3.1.1.5
   1-tetradec-7-enoyl-sn-glycerol 3-phosphate + H2O -> Glycerol 3-phosphate + H+ + tetradecenoate (n-C14:1)  (cytoplasm)
   Genes: ERR1022276.contigs.RAST.CDS.1778

46. glycerol-3-phosphate acyltransferase (C16:0), EC 2.3.1.15
   Glycerol 3-phosphate + Palmitoyl-ACP (n-C16:0ACP) -> 1-hexadecanoyl-sn-glycerol 3-phosphate + acyl carrier protein  (cytoplasm)
   Genes: ERR1022276.contigs.RAST.CDS.1517 and ERR1022276.contigs.RAST.CDS.2705

47. palmitoyl-1-acylglycerol-3-phosphate O-acyltransferase, EC 2.3.1.51
   1-hexadecanoyl-sn-glycerol 3-phosphate + Palmitoyl-CoA (n-C16:0CoA) -> CoA + 1,2-dihexadecanoyl-sn-glycerol 3-phosphate  (cytoplasm)
   Genes: ERR1022276.contigs.RAST.CDS.186 or ERR1022276.contigs.RAST.CDS.1940

48. CDP-diacylglycerol synthetase (n-C16:0), EC 2.7.7.41
   CTP + H+ + 1,2-dihexadecanoyl-sn-glycerol 3-phosphate -> CDP-1,2-dihexadecanoylglycerol + Diphosphate  (cytoplasm)
   Genes: ERR1022276.contigs.RAST.CDS.2745

49. Phosphatidylglycerol synthase (n-C16:0), EC 2.7.8.5
   CDP-1,2-dihexadecanoylglycerol + Glycerol 3-phosphate -> CMP + H+ + Phosphatidylglycerophosphate (dihexadecanoyl, n-C16:0)  (cytoplasm)
   Genes: ERR1022276.contigs.RAST.CDS.2900 or ERR1022276.contigs.RAST.CDS.1447

50. phosphatidylglycerol phosphate phosphatase (n-C16:0), EC 3.1.3.27
   H2O + Phosphatidylglycerophosphate (dihexadecanoyl, n-C16:0) -> Phosphatidylglycerol (dihexadecanoyl, n-C16:0) + phosphate  (cytoplasm)
   Genes: ERR1022276.contigs.RAST.CDS.1856

51. Phosphatidylserine syntase (n-C16:0), EC 2.7.8.8
   CDP-1,2-dihexadecanoylglycerol + L-serine -> CMP + H+ + phosphatidylserine (dihexadecanoyl, n-C16:0)  (cytoplasm)
   Genes: ERR1022276.contigs.RAST.CDS.1900

52. Phosphatidylserine decarboxylase (n-C16:0), EC 4.1.1.65
   H+ + phosphatidylserine (dihexadecanoyl, n-C16:0) -> CO2 + phosphatidylethanolamine (dihexadecanoyl, n-C16:0)  (cytoplasm)
   Genes: ERR1022276.contigs.RAST.CDS.1901

53. 1-hexadecanoyl-sn-glycerol 3-phosphate O-acyltransferase (n-C16:0), EC 2.3.1.51
   1-hexadecanoyl-sn-glycerol 3-phosphate + Palmitoyl-ACP (n-C16:0ACP) -> acyl carrier protein + 1,2-dihexadecanoyl-sn-glycerol 3-phosphate  (cytoplasm)
   Genes: ERR1022276.contigs.RAST.CDS.1940 or ERR1022276.contigs.RAST.CDS.186

54. Lysophospholipase L1 (2-acylglycerophosphotidate, n-C16:0), EC 3.1.1.5
   1-hexadecanoyl-sn-glycerol 3-phosphate + H2O -> Glycerol 3-phosphate + H+ + Hexadecanoate (n-C16:0)  (cytoplasm)
   Genes: ERR1022276.contigs.RAST.CDS.1778

55. glycerol-3-phosphate acyltransferase (C16:1), EC 2.3.1.15
   Glycerol 3-phosphate + cis-hexadec-9-enoyl-[acyl-carrier protein] (n-C16:1) -> 1-hexadec-9-enoyl-sn-glycerol 3-phosphate + acyl carrier protein  (cytoplasm)
   Genes: ERR1022276.contigs.RAST.CDS.2705 and ERR1022276.contigs.RAST.CDS.1517

56. 1-hexadec-7-enoyl-sn-glycerol 3-phosphate O-acyltransferase (n-C16:1), EC 2.3.1.51
   1-hexadec-9-enoyl-sn-glycerol 3-phosphate + cis-hexadec-9-enoyl-[acyl-carrier protein] (n-C16:1) -> acyl carrier protein + 1,2-dihexadec-9-enoyl-sn-glycerol 3-phosphate  (cytoplasm)
   Genes: ERR1022276.contigs.RAST.CDS.1940 or ERR1022276.contigs.RAST.CDS.186

57. CDP-diacylglycerol synthetase (n-C16:1), EC 2.7.7.41
   CTP + H+ + 1,2-dihexadec-9-enoyl-sn-glycerol 3-phosphate -> CDP-1,2-dihexadec-9-enoylglycerol + Diphosphate  (cytoplasm)
   Genes: ERR1022276.contigs.RAST.CDS.2745

58. Phosphatidylglycerol synthase (n-C16:1), EC 2.7.8.5
   CDP-1,2-dihexadec-9-enoylglycerol + Glycerol 3-phosphate -> CMP + H+ + Phosphatidylglycerophosphate (dihexadec-9-enoyl, n-C16:1)  (cytoplasm)
   Genes: ERR1022276.contigs.RAST.CDS.1447 or ERR1022276.contigs.RAST.CDS.2900

59. phosphatidylglycerol phosphate phosphatase (n-C16:1), EC 3.1.3.27
   H2O + Phosphatidylglycerophosphate (dihexadec-9-enoyl, n-C16:1) -> Phosphatidylglycerol (dihexadec-9-enoyl, n-C16:1) + phosphate  (cytoplasm)
   Genes: ERR1022276.contigs.RAST.CDS.1856

60. Phosphatidylserine syntase (n-C16:1), EC 2.7.8.8
   CDP-1,2-dihexadec-9-enoylglycerol + L-serine -> CMP + H+ + phosphatidylserine (dihexadec-9-enoyl, n-C16:1)  (cytoplasm)
   Genes: ERR1022276.contigs.RAST.CDS.1900

61. Phosphatidylserine decarboxylase (n-C16:1), EC 4.1.1.65
   H+ + phosphatidylserine (dihexadec-9-enoyl, n-C16:1) -> CO2 + phosphatidylethanolamine (dihexadec-9enoyl, n-C16:1)  (cytoplasm)
   Genes: ERR1022276.contigs.RAST.CDS.1901

62. Lysophospholipase L1 (2-acylglycerophosphotidate, n-C16:1), EC 3.1.1.5
   1-hexadec-9-enoyl-sn-glycerol 3-phosphate + H2O -> Glycerol 3-phosphate + H+ + Hexadecenoate (n-C16:1)  (cytoplasm)
   Genes: ERR1022276.contigs.RAST.CDS.1778

63. glycerol-3-phosphate acyltransferase (C18:0), EC 2.3.1.15
   Glycerol 3-phosphate + Octadecanoyl-ACP (n-C18:0ACP) -> 1-octadecanoyl-sn-glycerol 3-phosphate + acyl carrier protein  (cytoplasm)
   Genes: ERR1022276.contigs.RAST.CDS.2705 and ERR1022276.contigs.RAST.CDS.1517

64. stearoyl-1-acylglycerol-3-phosphate O-acyltransferase, EC 2.3.1.51
   1-octadecanoyl-sn-glycerol 3-phosphate + Stearoyl-CoA (n-C18:0CoA) -> CoA + 1,2-dioctadecanoyl-sn-glycerol 3-phosphate  (cytoplasm)
   Genes: ERR1022276.contigs.RAST.CDS.1940 or ERR1022276.contigs.RAST.CDS.186

65. CDP-diacylglycerol synthetase (n-C18:0), EC 2.7.7.41
   CTP + H+ + 1,2-dioctadecanoyl-sn-glycerol 3-phosphate -> CDP-1,2-dioctadecanoylglycerol + Diphosphate  (cytoplasm)
   Genes: ERR1022276.contigs.RAST.CDS.2745

66. Phosphatidylglycerol synthase (n-C18:0), EC 2.7.8.5
   CDP-1,2-dioctadecanoylglycerol + Glycerol 3-phosphate -> CMP + H+ + Phosphatidylglycerophosphate (dioctadecanoyl, n-C18:0)  (cytoplasm)
   Genes: ERR1022276.contigs.RAST.CDS.2900 or ERR1022276.contigs.RAST.CDS.1447

67. phosphatidylglycerol phosphate phosphatase (n-C18:0), EC 3.1.3.27
   H2O + Phosphatidylglycerophosphate (dioctadecanoyl, n-C18:0) -> Phosphatidylglycerol (dioctadecanoyl, n-C18:0) + phosphate  (cytoplasm)
   Genes: ERR1022276.contigs.RAST.CDS.1856

68. Phosphatidylserine syntase (n-C18:0), EC 2.7.8.8
   CDP-1,2-dioctadecanoylglycerol + L-serine -> CMP + H+ + phosphatidylserine (dioctadecanoyl, n-C18:0)  (cytoplasm)
   Genes: ERR1022276.contigs.RAST.CDS.1900

69. Phosphatidylserine decarboxylase (n-C18:0), EC 4.1.1.65
   H+ + phosphatidylserine (dioctadecanoyl, n-C18:0) -> CO2 + phosphatidylethanolamine (dioctadecanoyl, n-C18:0)  (cytoplasm)
   Genes: ERR1022276.contigs.RAST.CDS.1901

70. 1-octadecanoyl-sn-glycerol 3-phosphate O-acyltransferase (n-C18:0), EC 2.3.1.51
   1-octadecanoyl-sn-glycerol 3-phosphate + Octadecanoyl-ACP (n-C18:0ACP) -> acyl carrier protein + 1,2-dioctadecanoyl-sn-glycerol 3-phosphate  (cytoplasm)
   Genes: ERR1022276.contigs.RAST.CDS.1940 or ERR1022276.contigs.RAST.CDS.186

71. Lysophospholipase L1 (2-acylglycerophosphotidate, n-C18:0), EC 3.1.1.5
   1-octadecanoyl-sn-glycerol 3-phosphate + H2O -> Glycerol 3-phosphate + H+ + octadecanoate (n-C18:0)  (cytoplasm)
   Genes: ERR1022276.contigs.RAST.CDS.1778

72. glycerol-3-phosphate acyltransferase (C18:1), EC 2.3.1.15
   Glycerol 3-phosphate + cis-octadec-11-enoyl-[acyl-carrier protein] (n-C18:1) -> 1-octadec-11-enoyl-sn-glycerol 3-phosphate + acyl carrier protein  (cytoplasm)
   Genes: ERR1022276.contigs.RAST.CDS.2705 and ERR1022276.contigs.RAST.CDS.1517

73. 1-octadec-7-enoyl-sn-glycerol 3-phosphate O-acyltransferase (n-C18:1), EC 2.3.1.51
   1-octadec-11-enoyl-sn-glycerol 3-phosphate + cis-octadec-11-enoyl-[acyl-carrier protein] (n-C18:1) -> acyl carrier protein + 1,2-dioctadec-11-enoyl-sn-glycerol 3-phosphate  (cytoplasm)
   Genes: ERR1022276.contigs.RAST.CDS.1940 or ERR1022276.contigs.RAST.CDS.186

74. CDP-diacylglycerol synthetase (n-C18:1), EC 2.7.7.41
   CTP + H+ + 1,2-dioctadec-11-enoyl-sn-glycerol 3-phosphate -> CDP-1,2-dioctadec-11-enoylglycerol + Diphosphate  (cytoplasm)
   Genes: ERR1022276.contigs.RAST.CDS.2745

75. Phosphatidylglycerol synthase (n-C18:1), EC 2.7.8.5
   CDP-1,2-dioctadec-11-enoylglycerol + Glycerol 3-phosphate -> CMP + H+ + Phosphatidylglycerophosphate (dioctadec-11-enoyl, n-C18:1)  (cytoplasm)
   Genes: ERR1022276.contigs.RAST.CDS.2900 or ERR1022276.contigs.RAST.CDS.1447

76. phosphatidylglycerol phosphate phosphatase (n-C18:1), EC 3.1.3.27
   H2O + Phosphatidylglycerophosphate (dioctadec-11-enoyl, n-C18:1) -> Phosphatidylglycerol (dioctadec-11-enoyl, n-C18:1) + phosphate  (cytoplasm)
   Genes: ERR1022276.contigs.RAST.CDS.1856

77. Phosphatidylserine syntase (n-C18:1), EC 2.7.8.8
   CDP-1,2-dioctadec-11-enoylglycerol + L-serine -> CMP + H+ + phosphatidylserine (dioctadec-11-enoyl, n-C18:1)  (cytoplasm)
   Genes: ERR1022276.contigs.RAST.CDS.1900

78. Phosphatidylserine decarboxylase (n-C18:1), EC 4.1.1.65
   H+ + phosphatidylserine (dioctadec-11-enoyl, n-C18:1) -> CO2 + phosphatidylethanolamine (dioctadec-11-enoyl, n-C18:1)  (cytoplasm)
   Genes: ERR1022276.contigs.RAST.CDS.1901

79. Lysophospholipase L1 (2-acylglycerophosphotidate, n-C18:1), EC 3.1.1.5
   1-octadec-11-enoyl-sn-glycerol 3-phosphate + H2O -> Glycerol 3-phosphate + H+ + octadecenoate (n-C18:1)  (cytoplasm)
   Genes: ERR1022276.contigs.RAST.CDS.1778

80. anteisopentadecanoyl-glycerol-3-phosphate O-acyltransferase, EC 2.3.1.15
   fa4coa,Anteiso-C15:0 CoA Anteisopentadecanoyl-CoA + Glycerol 3-phosphate + H+ -> 1-anteisopentadecanoyl-sn-glycerol 3-phosphate (12-methyl-tetradecanoyl, anteiso-C15) + CoA  (cytoplasm)
   Genes: ERR1022276.contigs.RAST.CDS.1517 and ERR1022276.contigs.RAST.CDS.2705

81. anteisopentadecanoyl-1-acylglycerol-3-phosphate O-acyltransferase, EC 2.3.1.51
   1-anteisopentadecanoyl-sn-glycerol 3-phosphate (12-methyl-tetradecanoyl, anteiso-C15) + fa4coa,Anteiso-C15:0 CoA Anteisopentadecanoyl-CoA -> CoA + H+ + 1,2-dianteisopentadecanoyl-sn-glycerol 3-phosphate (12-methyl-tetradecanoyl, anteiso-C15)  (cytoplasm)
   Genes: ERR1022276.contigs.RAST.CDS.1940 or ERR1022276.contigs.RAST.CDS.186

82. anteisopentadecanoyl-phosphatidate cytidylyltransferase, EC 2.7.7.41
   CTP + H+ + 1,2-dianteisopentadecanoyl-sn-glycerol 3-phosphate (12-methyl-tetradecanoyl, anteiso-C15) -> CDP-1,2-dianteisopentadecanoylglycerol (12-methyl-tetradecanoyl, anteiso-C15) + Diphosphate  (cytoplasm)
   Genes: ERR1022276.contigs.RAST.CDS.2745

83. anteisopentadecanoyl-CDPdiacylglycerolsn-glycerol-3-phosphate 3-phosphatidyltransferase, EC 2.7.8.5
   CDP-1,2-dianteisopentadecanoylglycerol (12-methyl-tetradecanoyl, anteiso-C15) + Glycerol 3-phosphate -> CMP + H+ + Phosphatidylglycerophosphate (12-methyl-tetradecanoyl, anteiso-C15)  (cytoplasm)
   Genes: ERR1022276.contigs.RAST.CDS.1447 or ERR1022276.contigs.RAST.CDS.2900

84. anteisopentadecanoyl-Phosphatidylglycerophosphate phosphohydrolase, EC 3.1.3.27
   H2O + Phosphatidylglycerophosphate (12-methyl-tetradecanoyl, anteiso-C15) -> Phosphatidylglycerol (12-methyl-tetradecanoyl, anteiso-C15) + phosphate  (cytoplasm)
   Genes: ERR1022276.contigs.RAST.CDS.1856

85. anteisopentadecanoyl-CDPdiacylglycerol-serine O-phosphatidyltransferase, EC 2.7.8.8
   CDP-1,2-dianteisopentadecanoylglycerol (12-methyl-tetradecanoyl, anteiso-C15) + L-serine -> CMP + H+ + Phosphatidylserine (12-methyl-tetradecanoyl, anteiso-C15)  (cytoplasm)
   Genes: ERR1022276.contigs.RAST.CDS.1900